One subsystem of 286636.3 (emmamglass/PATHGENN), a genome-scale metabolic model of Streptococcus pyogenes MGAS10394: 7 reactions and 11 genes.
The model file names no subsystems; reactions are grouped by the subsystem or pathway that their identifiers have in BiGG, VMH, KEGG or MetaCyc, so a group may be only a fragment of its pathway.
Identifiers like pmg:P9301_05411 are KEGG genes, often of other species, which seem to stand in for this genome's matching genes.

- phosphoserine + H2O -> L-Serine + Phosphate in the cytosol. L-O-Phosphoserine phosphohydrolase (EC 3.1.3.3), encoded by pmg:P9301_05411 or obj:EIO64_02585.
- L-Serine -> NH3 + Pyruvate in the cytosol. L-Serine Ammonia-Lyase (EC 4.2.1.13, 4.3.1.17, 4.3.1.19), encoded by spm:spyM18_2225 or spm:spyM18_2224.
- L-Serine + Tetrahydrofolate <-> H2O + Glycine + 5-10-Methylenetetrahydrofolate in the cytosol. 5,10-Methylenetetrahydrofolate:glycine hydroxymethyltransferase (EC 2.1.2.1), encoded by spa:M6_Spy0863.
- 4-Phospho-L-aspartate + NADPH + H+ <-> NADP + Phosphate + L-Aspartate4-semialdehyde in the cytosol. Aspartate-Semialdehyde Dehydrogenase (EC 1.2.1.11), encoded by kci:CKCE_0405.
- L-Aspartate4-semialdehyde + L-Glutamate <-> L-2,4-Diaminobutyrate + 2-Oxoglutarate in the cytosol. L-2,4-diaminobutyrate:2-oxoglutarate 4-aminotransferase (EC 2.6.1.-, 2.6.1.76), encoded by thk:CCZ27_04215 or mmob:F6R98_00885.
- Dihydrolipolprotein + NAD <-> Lipoylprotein + NADH + H+ in the cytosol. dihydrolipoylprotein:NAD+ oxidoreductase (EC 1.8.1.4), encoded by spa:M6_Spy0779.
- Ectoine + H2O <-> (2S)-2-acetamido-4-aminobutanoate in the cytosol. R09800 (EC 3.5.4.44), encoded by cace:CACET_c38080 or bcl:ABC0020.

Genes: pmg:P9301_05411, obj:EIO64_02585, spm:spyM18_2225, spm:spyM18_2224, thk:CCZ27_04215, mmob:F6R98_00885, kci:CKCE_0405, spa:M6_Spy0779, cace:CACET_c38080, bcl:ABC0020, spa:M6_Spy0863

Subsystem: Glycine, serine and threonine metabolism